ecoli_k12 (kshitijtandon/fisabio-gapseq-workshop): thiazole component of thiamine diphosphate biosynthesis II
Organism: an organism or community that the file does not name
6 reactions and 7 genes.

1. 1-Deoxy-D-xylulose-5-phosphate pyruvate-lyase (carboxylating) (rxn03909_c0), EC 2.2.1.7, 4.1.3.37
   H+ + Pyruvate + Glyceraldehyde3-phosphate => CO2 + 1-deoxy-D-xylulose5-phosphate  (cytosol)
   Genes: NP_414954.1

2. thiazole synthase (rxn27289_c0), EC 2.8.1.10
   1-deoxy-D-xylulose5-phosphate + C-terminal Gly-NH-CH(2)-C(O)SH residue + Iminoglycine => 2 H2O + (2R,5Z)-4-methyl-5-[2-(phosphonatooxy)ethylidene]-2,5-dihydro-1,3-thiazole-2-carboxylate + C-terminal Gly-Gly residue  (cytosol)
   Genes: NP_418418.2

3. 2-(2-carboxy-4-methylthiazol-5-yl)ethyl phosphate isomerase (rxn16823_c0), EC 5.3.99.10
   (2R,5Z)-4-methyl-5-[2-(phosphonatooxy)ethylidene]-2,5-dihydro-1,3-thiazole-2-carboxylate => 2-(2-Carboxy-4-methylthiazol-5-yl)ethyl phosphate  (cytosol)

4. ATP:[ThiS] adenylyltransferase (rxn25839_c0), EC 2.7.7.73
   ATP + C-terminal Gly-Gly residue => PPi + Adenylated-ThiS-Proteins  (cytosol)
   Genes: NP_415347.1 or NP_418420.4

5. RXN-9788 (rxn25838_c0), EC 2.8.1.7
   2 Reducedferredoxin + a ThiI persulfide + Adenylated-ThiS-Proteins => AMP + 2 Oxidizedferredoxin + a [ThiI sulfur-carrier protein]-L-cysteine + C-terminal Gly-NH-CH(2)-C(O)SH residue  (cytosol)
   Genes: NP_416195.1 or NP_417290.1 or YP_026169.1

6. RXN-9787 (rxn25837_c0), EC 2.8.1.7
   L-Cysteine + a [ThiI sulfur-carrier protein]-L-cysteine => L-Alanine + a ThiI persulfide  (cytosol)
   Genes: NP_416195.1 or NP_417290.1 or YP_026169.1